Pathway: Phosphonate and phosphinate metabolism - Yersinia pestis A1122
KEGG pathway ypt00440
Organism: Yersinia pestis A1122 (Prokaryotes > Bacteria > Enterobacteria > Yersinia)
Genes are placed on KEGG's reference pathway by orthology. The organism may not use every step.
Class: Metabolism > Metabolism of other amino acids

Natural products containing carbon-phosphorous bonds, so-called C-P compounds, are derivatives of phosphonate and phosphinate with substitution of alkyl group for hydrogen of phosphorus-hydrogen bonds. C-P compounds have been found in many organisms, but only protists and bacteria, mostly Actinobacteria, have biosynthetic capacity. A common reaction in the biosynthetic pathway is C-P bond forming reaction from phosphoenolpyruvate (PEP) to phosphonopyruvate (PnPy) catalyzed by PEP phosphomutase. 2-Aminoethylphosphonate (AEP) is the most abundant C-P compound in the natural world. AEP derivatives include phosphonoprotein, phosphonoglycan, and phosphonolipid. Other known C-P compounds are bioactive substances used in medicine (antibiotics) and agriculture (herbicide) such as fosfomycin, FR-33289, rhizocticin, and bialaphos.

## Reactions
* Methylphosphonate => alpha-D-Ribose 1-methylphosphonate 5-triphosphate. ATP + Methylphosphonate <=> alpha-D-Ribose 1-methylphosphonate 5-triphosphate + Adenine (R10185, EC 2.7.8.37). Catalysed by alpha-D-ribose 1-methylphosphonate 5-triphosphate synthase subunit PhnL: A1122_08590; alpha-D-ribose 1-methylphosphonate 5-triphosphate synthase subunit PhnI: A1122_08605; alpha-D-ribose 1-methylphosphonate 5-triphosphate synthase subunit PhnH: phnH (A1122_08610); alpha-D-ribose 1-methylphosphonate 5-triphosphate synthase subunit PhnG: A1122_08615.
* alpha-D-Ribose 1-methylphosphonate 5-triphosphate => alpha-D-Ribose 1-methylphosphonate 5-phosphate. alpha-D-Ribose 1-methylphosphonate 5-triphosphate + H2O <=> alpha-D-Ribose 1-methylphosphonate 5-phosphate + Diphosphate (R10186, EC 3.6.1.63). Catalysed by alpha-D-ribose 1-methylphosphonate 5-triphosphate diphosphatase: A1122_08585.
* alpha-D-Ribose 1-methylphosphonate 5-phosphate => Methane + alpha-D-Ribose 1,2-cyclic phosphate 5-phosphate. alpha-D-Ribose 1-methylphosphonate 5-phosphate + S-Adenosyl-L-methionine + Reduced acceptor <=> alpha-D-Ribose 1,2-cyclic phosphate 5-phosphate + Methane + L-Methionine + 5'-Deoxyadenosine + Acceptor (R10204, EC 4.7.1.1). Catalysed by alpha-D-ribose 1-methylphosphonate 5-phosphate C-P lyase: A1122_08600.
* alpha-D-Ribose 1,2-cyclic phosphate 5-phosphate => D-Ribose 1,5-bisphosphate. alpha-D-Ribose 1,2-cyclic phosphate 5-phosphate + H2O <=> D-Ribose 1,5-bisphosphate (R10205, EC 3.1.4.55). Catalysed by phosphoribosyl 1,2-cyclic phosphate phosphodiesterase: phnP (A1122_08575).
